One subsystem of GCF_020709385.1 (pascalaldo/bigg_models_data), a genome-scale metabolic model of an organism or community that the file does not name: 3 reactions and 3 genes.
The model file names no subsystems; reactions are grouped by the subsystem or pathway that their identifiers have in BiGG, VMH, KEGG or MetaCyc, so a group may be only a fragment of its pathway.

1. Malic enzyme (NAD), EC 1.1.1.38, 1.1.1.39
   L-Malate + Nicotinamide adenine dinucleotide => CO2 + Nicotinamide adenine dinucleotide - reduced + Pyruvate  (cytosol)
   Genes: CLOINNGCF_020709385_19365

2. Malic enzyme (NADP), EC 1.1.1.40
   L-Malate + Nicotinamide adenine dinucleotide phosphate => CO2 + Nicotinamide adenine dinucleotide phosphate - reduced + Pyruvate  (cytosol)
   Genes: CLOINNGCF_020709385_19365

3. Inorganic diphosphatase, EC 3.6.1.1
   H2O + Diphosphate => H+ + 2 Phosphate  (cytosol)
   Genes: CLOINNGCF_020709385_02320 or CLOINNGCF_020709385_19740

Subsystem: Anaplerotic Reactions